Lactobacillus reuteri strain 105p (Tjmoutinho/Lactobacillus): Glycine, serine and threonine metabolism
Organism: Limosilactobacillus reuteri
12 reactions and 14 genes.
The model file names no subsystems; reactions are grouped by the subsystem or pathway that their identifiers have in BiGG, VMH, KEGG or MetaCyc, so a group may be only a fragment of its pathway.

- ATP + L-Aspartate <=> ADP + 4-Phospho-L-aspartate in the cytosol. ATP:L-aspartate 4-phosphotransferase (EC 2.7.2.4), encoded by 1598_._335_._peg_._626.
- NADPH + H+ + 4-Phospho-L-aspartate => NADP + Phosphate + L-Aspartate4-semialdehyde in the cytosol. L-Aspartate-4-semialdehyde:NADP+ oxidoreductase (phosphorylating) (EC 1.2.1.11), encoded by 1598_._335_._peg_._633 or 1598_._335_._peg_._633.
- ATP + Glycerate <=> ADP + H+ + 3-Phosphoglycerate in the cytosol. ATP:(R)-glycerate 3-phosphotransferase (EC 2.7.1.31), encoded by 1598_._335_._peg_._634.
- NADP + Choline <=> NADPH + H+ + Betaine aldehyde in the cytosol. rxn12191 (EC 1.1.1.-, 1.1.1.1), encoded by 1598_._335_._peg_._2075 or 1598_._335_._peg_._2114 or 1598_._335_._peg_._474 or 1598_._335_._peg_._491.
- NAD + Choline <=> NADH + H+ + Betaine aldehyde in the cytosol. choline dehydrogenase (EC 1.1.1.1), encoded by 1598_._335_._peg_._2075 or 1598_._335_._peg_._2114 or 1598_._335_._peg_._474 or 1598_._335_._peg_._491.
- H2O + Cystathionine => NH3 + L-Cysteine + 2-Oxobutyrate in the cytosol. L-cystathionine cysteine-lyase (deaminating; 2-oxobutanoate-forming) (EC 4.4.1.1), encoded by 1598_._335_._peg_._335.
- L-Serine + H+ + H2S <=> H2O + L-Cysteine in the cytosol. L-serine hydro-lyase (adding hydrogen sulfide, L-cysteine-forming) (EC 4.2.1.22), encoded by 1598_._335_._peg_._1329.
- Glycine + Acetaldehyde => L-Threonine in the cytosol. L-threonine acetaldehyde-lyase (glycine-forming) (EC 4.1.2.5), no gene assigned.
- L-Serine => NH3 + Pyruvate in the cytosol. L-serine ammonia-lyase (EC 4.2.1.13, 4.3.1.17, 4.3.1.19), encoded by 1598_._335_._peg_._217 and 1598_._335_._peg_._218.
- H2O + Glycine + 5-10-Methylenetetrahydrofolate <=> L-Serine + Tetrahydrofolate in the cytosol. 5,10-Methylenetetrahydrofolate:glycine hydroxymethyltransferase (EC 2.1.2.1), encoded by 1598_._335_._peg_._1190.
- L-Serine + Indoleglycerol phosphate => H2O + L-Tryptophan + Glyceraldehyde3-phosphate in the cytosol. L-serine hydro-lyase [adding 1-C-(indol-3-yl)glycerol 3-phosphate; L-tryptophan and glyceraldehyde-3-phosphate-forming] (EC 4.2.1.20), encoded by 1598_._335_._peg_._1287.
- Tetrahydrofolate + S-Aminomethyldihydrolipoylprotein => NH3 + 5-10-Methylenetetrahydrofolate + Dihydrolipolprotein in the cytosol. S-aminomethyldihydrolipoylprotein:(6S)-tetrahydrofolate aminomethyltransferase (ammonia-forming) (EC 2.1.2.10), encoded by 1598_._335_._peg_._1543.